# De Novo Triacylglycerol Biosynthesis TG(22:0/18:0/a-15:0) (SMP0106156, PW107197)

Organism: Rattus norvegicus
Category: Metabolic

## Summary
A triglyceride (TG, triacylglycerol, TAG, or triacylglyceride) is an ester derived from glycerol and three fatty acids. Triglycerides are the main constituents of body fat in humans and other animals, as well as vegetable fat. They are also present in the blood to enable the bidirectional transference of adipose fat and blood glucose from the liver, and are a major component of human skin oils (Wikipedia). De novo biosynthesis of triglycerides is also known as the phosphatidic acid pathway, and it is mainly associated with the liver and adipose tissue. All membrane-localized enzymes are coloured dark green in the image. First, dihydroxyacetone phosphate (or glycerone phosphate) from glycolysis is used by the cytosolic enzyme glycerol-3-phosphate dehydrogenase [NAD(+)] to synthesize sn-glycerol 3-phosphate. Second, the mitochondrial outer membrane enzyme glycerol-3-phosphate acyltransferase esterifies an acyl-group to the sn-1 position of sn-glycerol 3-phosphate to form 1-acyl-sn-glycerol 3-phosphate (lysophosphatidic acid or LPA). The next three steps are localized to the endoplasmic reticulum membrane. The enzyme 1-acyl-sn-glycerol-3-phosphate acyltransferase converts LPA into phosphatidic acid (1,2-diacyl-sn-glycerol 3-phosphate) by esterifying an acyl-group to the sn-2 position of the glycerol backbone. Next, magnesium-dependent phosphatidate phosphatase catalyzes the conversion of phosphatidic acid into diacylglycerol. Last, the enzyme diacylglycerol O-acyltransferase synthesizes triacylglycerol from diacylglycerol and a fatty acyl-CoA.

## Proteins
Glycerol-3-phosphate dehydrogenase [NAD(+)] (Gpd1l, D3ZAP9); Glycerol-3-phosphate acyltransferase 2, mitochondrial (Gpat2, D3ZI76); 1-acylglycerol-3-phosphate O-acyltransferase 1; Lipin 2; Diacylglycerol O-acyltransferase 1 (Dgat1, Q9ERM3)

## Metabolites
Anteisopentadecanoyl-CoA; Coenzyme A; DG(22:0/18:0/0:0); Dihydroxyacetone phosphate; Docosanoyl-CoA; Glycerol 3-phosphate; Hydrogen Ion; LPA(22:0/0:0); NAD; NADH; PA(22:0/18:0); Phosphate; Stearoyl-CoA; TG(22:0/18:0/a-15:0); Water

## Reactions and transport
1. NADH + Dihydroxyacetone phosphate + Hydrogen Ion => NAD + Glycerol 3-phosphate; catalysed by Glycerol-3-phosphate dehydrogenase [NAD(+)], cytoplasmic (Gpd1l)
2. Docosanoyl-CoA + Glycerol 3-phosphate => Coenzyme A + LPA(22:0/0:0); catalysed by Glycerol-3-phosphate acyltransferase 2, mitochondrial (Gpat2)
3. Transport: LPA(22:0/0:0) [Mitochondrial Outer Membrane] => LPA(22:0/0:0) [Endoplasmic Reticulum Membrane]
4. Stearoyl-CoA + LPA(22:0/0:0) => Coenzyme A + PA(22:0/18:0); catalysed by 1-acylglycerol-3-phosphate O-acyltransferase 1
5. Water + PA(22:0/18:0) => DG(22:0/18:0/0:0) + Phosphate; catalysed by Lipin 2
6. Anteisopentadecanoyl-CoA + DG(22:0/18:0/0:0) => Coenzyme A + TG(22:0/18:0/a-15:0); catalysed by Diacylglycerol O-acyltransferase (Dgat1)

## Linked pathways
Glycolysis via Dihydroxyacetone phosphate